One subsystem of Path2Models BMID000000141165, a genome-scale metabolic model of Plasmodium falciparum (isolate Dd2): 1 reaction and 1 gene.
The model assigns no subsystems; reactions are grouped by the KEGG pathway of their KEGG reaction, so a group may be only a fragment of its pathway. Arrows are two-way because the pipeline did not curate directions.

- sedoheptulose 7-phosphate(2-) + 1-deoxy-1-imino-D-erythrose 4-phosphate <-> 3-amino-3-deoxy-D-fructose 6-phosphate + D-ribose 5-phosphate in the intracellular. sedoheptulose-7-phosphate:D-glyceraldehyde-3-phosphate glycolaldehydetransferase (EC 2.2.1.-, 2.2.1.1), encoded by PFDG_03518. KEGG R06590.

Subsystem: Biosynthesis of ansamycins